The Consensus Genome-Scale Metabolic Model of Yeast (hongzhonglu/digital_cell_course): Transport [c, erm]
Organism: Saccharomyces cerevisiae S288C
72 reactions and 3 genes.

reaction | equation | compartment | EC | gene rule | PMID
r_3508: laurate transport, cytoplasm-ER membrane | laurate [cytoplasm] <=> laurate [endoplasmic reticulum membrane] | several | - | - | -
r_3509: myristate transport, cytoplasm-ER membrane | myristate [cytoplasm] <=> myristate [endoplasmic reticulum membrane] | several | - | - | -
r_3510: palmitate transport, cytoplasm-ER membrane | palmitate [cytoplasm] <=> palmitate [endoplasmic reticulum membrane] | several | - | - | -
r_3511: palmitoleate transport, cytoplasm-ER membrane | palmitoleate [cytoplasm] <=> palmitoleate [endoplasmic reticulum membrane] | several | - | - | -
r_3512: stearate transport, cytoplasm-ER membrane | stearate [cytoplasm] <=> stearate [endoplasmic reticulum membrane] | several | - | - | -
r_3513: oleate transport, cytoplasm-ER membrane | oleate [cytoplasm] <=> oleate [endoplasmic reticulum membrane] | several | - | - | -
r_3514: malonyl-CoA transport, cytoplasm-ER membrane | malonyl-CoA [cytoplasm] <=> malonyl-CoA [endoplasmic reticulum membrane] | several | - | - | -
r_3515: lauroyl-CoA transport, cytoplasm-ER membrane | lauroyl-CoA [cytoplasm] <=> lauroyl-CoA [endoplasmic reticulum membrane] | several | - | - | -
r_3516: myristoyl-CoA transport, cytoplasm-ER membrane | myristoyl-CoA [cytoplasm] <=> myristoyl-CoA [endoplasmic reticulum membrane] | several | - | - | -
r_3517: palmitoyl-CoA transport, cytoplasm-ER membrane | palmitoyl-CoA [cytoplasm] <=> palmitoyl-CoA [endoplasmic reticulum membrane] | several | - | - | -
r_3518: palmitoleoyl-CoA transport, cytoplasm-ER membrane | palmitoleoyl-CoA(4-) [cytoplasm] <=> palmitoleoyl-CoA(4-) [endoplasmic reticulum membrane] | several | - | - | -
r_3519: stearoyl-CoA transport, cytoplasm-ER membrane | stearoyl-CoA [cytoplasm] <=> stearoyl-CoA [endoplasmic reticulum membrane] | several | - | - | -
r_3520: oleoyl-CoA transport, cytoplasm-ER membrane | oleoyl-CoA [cytoplasm] <=> oleoyl-CoA [endoplasmic reticulum membrane] | several | - | - | -
r_3521: icosanoyl-CoA transport, cytoplasm-ER membrane | icosanoyl-CoA [cytoplasm] <=> icosanoyl-CoA [endoplasmic reticulum membrane] | several | - | - | -
r_3522: docosanoyl-CoA transport, cytoplasm-ER membrane | docosanoyl-CoA [cytoplasm] <=> docosanoyl-CoA [endoplasmic reticulum membrane] | several | - | - | -
r_3523: tetracosanoyl-CoA transport, cytoplasm-ER membrane | tetracosanoyl-CoA [cytoplasm] <=> tetracosanoyl-CoA [endoplasmic reticulum membrane] | several | - | - | -
r_3524: hexacosanoyl-CoA transport, cytoplasm-ER membrane | hexacosanoyl-CoA [cytoplasm] <=> hexacosanoyl-CoA [endoplasmic reticulum membrane] | several | - | - | -
r_3525: H+ transport, cytoplasm-ER membrane | H+ [cytoplasm] <=> H+ [endoplasmic reticulum membrane] | several | - | - | -
r_3526: H2O transport, cytoplasm-ER membrane | H2O [cytoplasm] <=> H2O [endoplasmic reticulum membrane] | several | - | AQY2 or AQY1 | -
r_3527: CO2 transport, cytoplasm-ER membrane | CO2 [cytoplasm] <=> CO2 [endoplasmic reticulum membrane] | several | - | - | -
r_3528: coenzyme A transport, cytoplasm-ER membrane | CoA [cytoplasm] <=> CoA [endoplasmic reticulum membrane] | several | - | - | -
r_3529: NADPH transport, cytoplasm-ER membrane | NADPH [cytoplasm] <=> NADPH [endoplasmic reticulum membrane] | several | - | - | -
r_3530: NADP(+) transport, cytoplasm-ER membrane | NADP(+) [cytoplasm] <=> NADP(+) [endoplasmic reticulum membrane] | several | - | - | -
r_3531: O2 transport, cytoplasm-ER membrane | oxygen [cytoplasm] <=> oxygen [endoplasmic reticulum membrane] | several | - | - | -
r_3532: NADH transport, cytoplasm-ER membrane | NADH [cytoplasm] <=> NADH [endoplasmic reticulum membrane] | several | - | - | -
r_3533: NAD transport, cytoplasm-ER membrane | NAD [cytoplasm] <=> NAD [endoplasmic reticulum membrane] | several | - | - | -
r_3534: glycerol 3-phosphate transport, cytoplasm-ER membrane | glycerol 3-phosphate [cytoplasm] <=> glycerol 3-phosphate [endoplasmic reticulum membrane] | several | - | - | -
r_3535: dihydroxyacetone phosphate transport, cytoplasm-ER membrane | dihydroxyacetone phosphate [cytoplasm] <=> dihydroxyacetone phosphate [endoplasmic reticulum membrane] | several | - | - | -
r_3536: diphosphate transport, cytoplasm-ER membrane | diphosphate [cytoplasm] <=> diphosphate [endoplasmic reticulum membrane] | several | - | - | -
r_3537: phosphate transport, cytoplasm-ER membrane | phosphate [cytoplasm] <=> phosphate [endoplasmic reticulum membrane] | several | - | - | -
r_3538: CTP transport, cytoplasm-ER membrane | CTP [cytoplasm] <=> CTP [endoplasmic reticulum membrane] | several | - | - | -
r_3539: CDP transport, cytoplasm-ER membrane | CDP [cytoplasm] <=> CDP [endoplasmic reticulum membrane] | several | - | - | -
r_3540: CMP transport, cytoplasm-ER membrane | CMP [cytoplasm] <=> CMP [endoplasmic reticulum membrane] | several | - | - | -
r_3541: CDP-ethanolamine transport, cytoplasm-ER membrane | CDP-ethanolamine [cytoplasm] <=> CDP-ethanolamine [endoplasmic reticulum membrane] | several | - | - | -
r_3542: CDP-choline transport, cytoplasm-ER membrane | CDP-choline [cytoplasm] <=> CDP-choline [endoplasmic reticulum membrane] | several | - | - | -
r_3543: ATP transport, cytoplasm-ER membrane | ATP [cytoplasm] <=> ATP [endoplasmic reticulum membrane] | several | - | - | -
r_3544: AMP transport, cytoplasm-ER membrane | AMP [cytoplasm] <=> AMP [endoplasmic reticulum membrane] | several | - | - | -
r_3545: L-serine transport, cytoplasm-ER membrane | L-serine [cytoplasm] <=> L-serine [endoplasmic reticulum membrane] | several | - | GAP1 | -
r_3546: myo-inositol transport, cytoplasm-ER membrane | myo-inositol [cytoplasm] <=> myo-inositol [endoplasmic reticulum membrane] | several | - | - | -
r_3547: S-adenosyl-L-methionine transport, cytoplasm-ER membrane | S-adenosyl-L-methionine [cytoplasm] <=> S-adenosyl-L-methionine [endoplasmic reticulum membrane] | several | - | - | -
r_3548: S-adenosyl-L-homocysteine transport, cytoplasm-ER membrane | S-adenosyl-L-homocysteine [cytoplasm] <=> S-adenosyl-L-homocysteine [endoplasmic reticulum membrane] | several | - | - | -
r_3549: episterol transport, cytoplasm-ER membrane | episterol [cytoplasm] <=> episterol [endoplasmic reticulum membrane] | several | - | - | -
r_3550: fecosterol transport, cytoplasm-ER membrane | fecosterol [cytoplasm] <=> fecosterol [endoplasmic reticulum membrane] | several | - | - | -
r_3551: lanosterol transport, cytoplasm-ER membrane | lanosterol [cytoplasm] <=> lanosterol [endoplasmic reticulum membrane] | several | - | - | -
r_3552: ergosterol transport, cytoplasm-ER membrane | ergosterol [cytoplasm] <=> ergosterol [endoplasmic reticulum membrane] | several | - | - | -
r_3553: zymosterol transport, cytoplasm-ER membrane | zymosterol [cytoplasm] <=> zymosterol [endoplasmic reticulum membrane] | several | - | - | -
r_3554: diglyceride (1-16:0, 2-16:1) transport, cytoplasm-ER membrane | diglyceride (1-16:0, 2-16:1) [cytoplasm] <=> diglyceride (1-16:0, 2-16:1) [endoplasmic reticulum membrane] | several | - | - | -
r_3555: diglyceride (1-16:1, 2-16:1) transport, cytoplasm-ER membrane | diglyceride (1-16:1, 2-16:1) [cytoplasm] <=> diglyceride (1-16:1, 2-16:1) [endoplasmic reticulum membrane] | several | - | - | -
r_3556: diglyceride (1-18:0, 2-16:1) transport, cytoplasm-ER membrane | diglyceride (1-18:0, 2-16:1) [cytoplasm] <=> diglyceride (1-18:0, 2-16:1) [endoplasmic reticulum membrane] | several | - | - | -
r_3557: diglyceride (1-18:1, 2-16:1) transport, cytoplasm-ER membrane | diglyceride (1-18:1, 2-16:1) [cytoplasm] <=> diglyceride (1-18:1, 2-16:1) [endoplasmic reticulum membrane] | several | - | - | -
r_3558: diglyceride (1-16:0, 2-18:1) transport, cytoplasm-ER membrane | diglyceride (1-16:0, 2-18:1) [cytoplasm] <=> diglyceride (1-16:0, 2-18:1) [endoplasmic reticulum membrane] | several | - | - | -
r_3559: diglyceride (1-16:1, 2-18:1) transport, cytoplasm-ER membrane | diglyceride (1-16:1, 2-18:1) [cytoplasm] <=> diglyceride (1-16:1, 2-18:1) [endoplasmic reticulum membrane] | several | - | - | -
r_3560: diglyceride (1-18:0, 2-18:1) transport, cytoplasm-ER membrane | diglyceride (1-18:0, 2-18:1) [cytoplasm] <=> diglyceride (1-18:0, 2-18:1) [endoplasmic reticulum membrane] | several | - | - | -
r_3561: diglyceride (1-18:1, 2-18:1) transport, cytoplasm-ER membrane | diglyceride (1-18:1, 2-18:1) [cytoplasm] <=> diglyceride (1-18:1, 2-18:1) [endoplasmic reticulum membrane] | several | - | - | -
r_3562: 1-phosphatidyl-1D-myo-inositol (1-16:0, 2-16:1) transport, cytoplasm-ER membrane | 1-phosphatidyl-1D-myo-inositol (1-16:0, 2-16:1) [cytoplasm] <=> 1-phosphatidyl-1D-myo-inositol (1-16:0, 2-16:1) [endoplasmic reticulum membrane] | several | - | - | -
r_3563: 1-phosphatidyl-1D-myo-inositol (1-16:1, 2-16:1) transport, cytoplasm-ER membrane | 1-phosphatidyl-1D-myo-inositol (1-16:1, 2-16:1) [cytoplasm] <=> 1-phosphatidyl-1D-myo-inositol (1-16:1, 2-16:1) [endoplasmic reticulum membrane] | several | - | - | -
r_3564: 1-phosphatidyl-1D-myo-inositol (1-18:0, 2-16:1) transport, cytoplasm-ER membrane | 1-phosphatidyl-1D-myo-inositol (1-18:0, 2-16:1) [cytoplasm] <=> 1-phosphatidyl-1D-myo-inositol (1-18:0, 2-16:1) [endoplasmic reticulum membrane] | several | - | - | -
r_3565: 1-phosphatidyl-1D-myo-inositol (1-18:1, 2-16:1) transport, cytoplasm-ER membrane | 1-phosphatidyl-1D-myo-inositol (1-18:1, 2-16:1) [cytoplasm] <=> 1-phosphatidyl-1D-myo-inositol (1-18:1, 2-16:1) [endoplasmic reticulum membrane] | several | - | - | -
r_3566: 1-phosphatidyl-1D-myo-inositol (1-16:0, 2-18:1) transport, cytoplasm-ER membrane | 1-phosphatidyl-1D-myo-inositol (1-16:0, 2-18:1) [cytoplasm] <=> 1-phosphatidyl-1D-myo-inositol (1-16:0, 2-18:1) [endoplasmic reticulum membrane] | several | - | - | -
r_3567: 1-phosphatidyl-1D-myo-inositol (1-16:1, 2-18:1) transport, cytoplasm-ER membrane | 1-phosphatidyl-1D-myo-inositol (1-16:1, 2-18:1) [cytoplasm] <=> 1-phosphatidyl-1D-myo-inositol (1-16:1, 2-18:1) [endoplasmic reticulum membrane] | several | - | - | -
r_3568: 1-phosphatidyl-1D-myo-inositol (1-18:0, 2-18:1) transport, cytoplasm-ER membrane | 1-phosphatidyl-1D-myo-inositol (1-18:0, 2-18:1) [cytoplasm] <=> 1-phosphatidyl-1D-myo-inositol (1-18:0, 2-18:1) [endoplasmic reticulum membrane] | several | - | - | -
r_3569: 1-phosphatidyl-1D-myo-inositol (1-18:1, 2-18:1) transport, cytoplasm-ER membrane | 1-phosphatidyl-1D-myo-inositol (1-18:1, 2-18:1) [cytoplasm] <=> 1-phosphatidyl-1D-myo-inositol (1-18:1, 2-18:1) [endoplasmic reticulum membrane] | several | - | - | -
r_3570: sn-glycero-3-phosphocholine transport, ER membrane-cytoplasm | sn-glycero-3-phosphocholine [endoplasmic reticulum membrane] <=> sn-glycero-3-phosphocholine [cytoplasm] | several | - | - | -
r_3973: ergosterol ester transport, ER membrane-cytoplasm | ergosterol ester backbone [endoplasmic reticulum membrane] <=> ergosterol ester backbone [cytoplasm] | several | - | - | -
r_3987: phosphatidyl-L-serine transport, ER membrane-cytoplasm | phosphatidyl-L-serine backbone [endoplasmic reticulum membrane] <=> phosphatidyl-L-serine backbone [cytoplasm] | several | - | - | -
r_3996: phosphatidylcholine transport, ER membrane-cytoplasm | phosphatidylcholine backbone [endoplasmic reticulum membrane] <=> phosphatidylcholine backbone [cytoplasm] | several | - | - | -
r_4005: phosphatidylethanolamine transport, ER membrane-cytoplasm | phosphatidylethanolamine backbone [endoplasmic reticulum membrane] <=> phosphatidylethanolamine backbone [cytoplasm] | several | - | - | -
r_4038: triglyceride transport, ER membrane-cytoplasm | triglyceride backbone [endoplasmic reticulum membrane] <=> triglyceride backbone [cytoplasm] | several | - | - | -
r_4057: phosphatidate transport | phosphatidate backbone [endoplasmic reticulum membrane] => phosphatidate backbone [cytoplasm] | several | - | - | -
r_4058: diglyceride transport | diglyceride backbone [endoplasmic reticulum membrane] => diglyceride backbone [cytoplasm] | several | - | - | -
r_4059: sn-2-acyl-1-lysophosphatidylinositol transport | sn-2-acyl-1-lysophosphatidylinositol backbone [endoplasmic reticulum membrane] => sn-2-acyl-1-lysophosphatidylinositol backbone [cytoplasm] | several | - | - | -
r_4624: ATP transport | ATP [cytoplasm] + ADP [endoplasmic reticulum membrane] <=> ADP [cytoplasm] + ATP [endoplasmic reticulum membrane] | several | 2.7.4.6 | - | -